AGORA2 Escherichia coli KTE105: Galactose metabolism
Organism: Escherichia coli KTE105
15 reactions and 21 genes.

1. galactose-6-phosphate isomerase (GAL6PI), EC 5.3.1.26
   6-Phospho-D-galactose <=> D-Tagatose 6-phosphate  (cytosol)
   Genes: WI7_RS22455 or WP_000151722.1
   MetaNetX MNXR55526

2. Galactitol-1-phosphate dehydrogenase (GLTPD), EC 1.1.1.251
   Galactitol 1-phosphate + Nicotinamide adenine dinucleotide <=> proton + Nicotinamide adenine dinucleotide - reduced + D-Tagatose 6-phosphate  (cytosol)
   Genes: (WI7_RS12275 or WP_000844212.1) or (WP_000844212.1 or WI7_RS12275)
   MetaNetX MNXR2713

3. galactonate dehydratase (GALCTND), EC 4.2.1.6
   D-Galactonate => 2-Dehydro-3-deoxy-D-galactonate + Water  (cytosol)
   Genes: WI7_RS04050 or WI7_RS04050
   MetaNetX MNXR2500

4. 2-dehydro-3-deoxygalactonokinase (DDGALK), EC 2.7.1.58
   2-Dehydro-3-deoxy-D-galactonate + ATP => 2-Dehydro-3-deoxy-D-galactonate 6-phosphate + ADP + proton  (cytosol)
   Genes: WI7_RS04040
   MetaNetX MNXR33792

5. 2-dehydro-3-deoxy-6-phosphogalactonate aldolase (DDPGALA), EC 4.1.2.21
   2-Dehydro-3-deoxy-D-galactonate 6-phosphate <=> Glyceraldehyde 3-phosphate + Pyruvate  (cytosol)
   Genes: WI7_RS04045 or WI7_RS07380
   MetaNetX MNXR55208

6. Tagatose-bisphosphate aldolase (TGBPA), EC 4.1.2.40
   D-Tagatose 1,6-biphosphate <=> Dihydroxyacetone phosphate + Glyceraldehyde 3-phosphate  (cytosol)
   Genes: WI7_RS06995
   MetaNetX MNXR51075

7. galactitol-1-phosphate:NAD+ oxidoreductase (GTLPOR)
   Galactitol 1-phosphate + Nicotinamide adenine dinucleotide <=> L-Tagatose 6-phosphate + Nicotinamide adenine dinucleotide - reduced  (cytosol)
   Genes: WP_000844212.1 or WI7_RS12275

8. 3-Ketolactose galactohydrolase (KLGH)
   3-Ketolactose + Water <=> 3-Keto-beta-D-galactose + beta D-glucose  (cytosol)
   Genes: WP_000177868.1 or WI7_RS21150

9. b-galactosidase (LACZ), EC 3.2.1.23
   Water + Lactose => D-Galactose + D-glucose  (cytosol)
   Genes: (WI7_RS21150 or WP_000177868.1) or (WP_000177868.1 or WI7_RS21150)
   MetaNetX MNXR93705

10. Galactokinase (GALK), EC 2.7.1.6
   ATP + D-Galactose => ADP + D-galactopyranose 1-phosphate + proton  (cytosol)
   Genes: WP_000053399.1 or WI7_RS19125
   MetaNetX MNXR32659

11. Galactose-1-Phosphate Uridylyltransferase (GALT), EC 2.7.7.10, 2.7.7.64
   D-galactopyranose 1-phosphate + proton + UTP <=> Diphosphate + UDP-D-galactose(2-)  (cytosol)
   Genes: WI7_RS19120 or WP_000191517.1
   Rhea 14212; KEGG R00502; MetaNetX MNXR100014

12. UDPglucose 4-Epimerase (UDPG4E), EC 5.1.3.2
   UDPglucose <=> UDP-D-galactose(2-)  (cytosol)
   Genes: WP_001265443.1 or WI7_RS19115
   KEGG R00291; MetaNetX MNXR105057

13. UDPglucose-Hexose-1-Phosphate Uridylyltransferase (UGLT), EC 2.7.7.12
   D-galactopyranose 1-phosphate + UDPglucose <=> D-Glucose 1-phosphate + UDP-D-galactose(2-)  (cytosol)
   KEGG R00955; MetaNetX MNXR105090

14. UTP-Glucose-1-Phosphate Uridylyltransferase (GALU), EC 2.7.7.9
   D-Glucose 1-phosphate + proton + UTP <=> Diphosphate + UDPglucose  (cytosol)
   Genes: WI7_RS16755 or WI7_RS12705 or WP_000718995.1
   MetaNetX MNXR69105

15. 1,4-Lactone hydroxyacylhydrolase (LHAH)
   1,4-Lactone + Water <=> 4-Hydroxyacid + proton  (cytosol)
   Genes: WP_000635534.1